# Cardiolipin Biosynthesis CL(i-13:0/i-12:0/a-21:0/a-21:0) (SMP0056960, PW057881)

Organism: Homo sapiens
Category: Disease

## Description
Cardiolipin (CL) is an important component of the inner mitochondrial membrane where it constitutes about 20% of the total lipid composition. It is essential for the optimal function of numerous enzymes that are involved in mitochondrial energy metabolism. (Wikipedia) Cardiolipin biosynthesis occurs mainly in the mitochondria, but there also exists an alternative synthesis route for CDP-diacylglycerol that takes place in the endoplasmic reticulum. This second route may supplement this pathway. All membrane-localized enzymes are coloured dark green in the image. First, dihydroxyacetone phosphate (or glycerone phosphate) from glycolysis is used by the cytosolic enzyme glycerol-3-phosphate dehydrogenase [NAD(+)] to synthesize sn-glycerol 3-phosphate. Second, the mitochondrial outer membrane enzyme glycerol-3-phosphate acyltransferase esterifies an acyl-group to the sn-1 position of sn-glycerol 3-phosphate to form 1-acyl-sn-glycerol 3-phosphate (lysophosphatidic acid or LPA). Third, the enzyme 1-acyl-sn-glycerol-3-phosphate acyltransferase converts LPA into phosphatidic acid (PA or 1,2-diacyl-sn-glycerol 3-phosphate) by esterifying an acyl-group to the sn-2 position of the glycerol backbone. PA is then transferred to the inner mitochondrial membrane to continue cardiolipin synthesis. Fourth, magnesium-dependent phosphatidate cytidylyltransferase catalyzes the conversion of PA into CDP-diacylglycerol. Fifth, CDP-diacylglycerol--glycerol-3-phosphate 3-phosphatidyltransferase synthesizes phosphatidylglycerophosphate (PGP). Sixth, phosphatidylglycerophosphatase and protein-tyrosine phosphatase dephosphorylates PGP to form phosphatidylglycerol (PG). Last, cardiolipin synthase catalyzes the synthesis of cardiolipin by transferring a phosphatidyl group from a second CDP-diacylglycerol to PG. It requires a divalent metal cation cofactor. Newly synthesized cardiolipins undergo remodeling, a process carried out by the enzyme tafazzin. A mutated tafazzin gene disrupts this post-synthetic remodeling and causes Barth syndrome (BTHS), an X-linked human disease (PMID: 16973164). BTHS patients seem to lack acyl specificity and consequently, many potential cardiolipin species can exist (PMID: 16226238).

## Steps
1. NADH + Dihydroxyacetone phosphate + Hydrogen Ion => NAD + Glycerol 3-phosphate; catalyst: Glycerol-3-phosphate dehydrogenase [NAD(+)], cytoplasmic (GPD1)
2. Isotridecanoyl-CoA + Glycerol 3-phosphate => Coenzyme A + LPA(i-13:0/0:0); catalyst: Glycerol-3-phosphate acyltransferase 1, mitochondrial (GPAM)
3. LPA(i-13:0/0:0) + Isododecanoyl-CoA => Coenzyme A + PA(i-13:0/i-12:0); catalyst: 1-acyl-sn-glycerol-3-phosphate acyltransferase epsilon (AGPAT5)
4. Cytidine triphosphate + PA(i-13:0/i-12:0) => CDP-DG(i-13:0/i-12:0) + Pyrophosphate; catalyst: Phosphatidate cytidylyltransferase 2 (CDS2); EC 2.7.7.41
5. CDP-DG(i-13:0/i-12:0) + Glycerol 3-phosphate => Cytidine monophosphate + PGP(i-13:0/i-12:0); catalyst: CDP-diacylglycerol--glycerol-3-phosphate 3-phosphatidyltransferase, mitochondrial (PGS1); EC 2.7.8.5
6. Water + PGP(i-13:0/i-12:0) => PG(i-13:0/i-12:0) + Phosphate; catalyst: Phosphatidylglycerophosphatase and protein-tyrosine phosphatase 1 (PTPMT1)
7. CDP-DG(a-21:0/a-21:0) + PG(i-13:0/i-12:0) => Cytidine monophosphate + CL(i-13:0/i-12:0/a-21:0/a-21:0); catalyst: Cardiolipin synthase (CRLS1)

## Linked pathways
Glycolysis via Dihydroxyacetone phosphate

## Proteins
Phosphatidate cytidylyltransferase 2 (CDS2, O95674); Cardiolipin synthase (CRLS1, Q9UJA2); CDP-diacylglycerol--glycerol-3-phosphate 3-phosphatidyltransferase, mitochondrial (PGS1, Q32NB8); Glycerol-3-phosphate acyltransferase 1, mitochondrial (GPAM, Q9HCL2); Glycerol-3-phosphate dehydrogenase [NAD(+)], cytoplasmic (GPD1, P21695); Phosphatidylglycerophosphatase and protein-tyrosine phosphatase 1 (PTPMT1, Q8WUK0); 1-acyl-sn-glycerol-3-phosphate acyltransferase epsilon (AGPAT5, Q9NUQ2)

## Metabolites
CDP-DG(a-21:0/a-21:0); CDP-DG(i-13:0/i-12:0); CL(i-13:0/i-12:0/a-21:0/a-21:0); Coenzyme A; Cytidine monophosphate; Cytidine triphosphate; Dihydroxyacetone phosphate; Glycerol 3-phosphate; Hydrogen Ion; Isododecanoyl-CoA; Isotridecanoyl-CoA; LPA(i-13:0/0:0); NAD; NADH; PA(i-13:0/i-12:0); PG(i-13:0/i-12:0); PGP(i-13:0/i-12:0); Phosphate; Pyrophosphate; Water

## References
PMID 16678169, PMID 21173190, PMID 22409430, PMID 18238778, PMID 16460752, PMID 24549054, PMID 7772607, PMID 14702039, PMID 17974005